Riboflavin metabolism in an organism or community that the file does not name
Subsystem of SRR9275515.asm1 (Gibbons-Lab/2021_microbiome_course_data), a genome-scale metabolic model of an organism or community that the file does not name. It holds 3 reactions and 3 genes.
The model file names no subsystems; reactions are grouped by the subsystem or pathway that their identifiers have in BiGG, VMH, KEGG or MetaCyc, so a group may be only a fragment of its pathway.

reaction | equation | compartment | EC | gene rule | PMID
Acid phosphatase (FMN) | FMN C17H19N4O9P + H2O → Phosphate + Riboflavin C17H20N4O6 | cytosol | 3.1.3.102, 3.1.3.2 | k141_21_6 or k141_26_226 | -
GTP cyclohydrolase II | GTP + 3 H2O → 2 5 Diamino 6 hydroxy 4 5 phosphoribosylamino pyrimidine + Formate + 2 H+ + Diphosphate | cytosol | - | - | -
Diaminohydroxyphosphoribosylaminopyrimidine deaminase | 2 5 Diamino 6 hydroxy 4 5 phosphoribosylamino pyrimidine + H2O + H+ → 5-Amino-6-(5'-phosphoribosylamino)uracil + Ammonium | cytosol | - | k141_26_209 | -